# Cardiolipin Biosynthesis CL(i-15:0/i-17:0/i-20:0/a-21:0) (PW478247)

Organism: Homo sapiens
Category: Metabolic

## Description
Cardiolipin (CL) is an important component of the inner mitochondrial membrane where it constitutes about 20% of the total lipid composition. It is essential for the optimal function of numerous enzymes that are involved in mitochondrial energy metabolism (Wikipedia). Cardiolipin biosynthesis occurs mainly in the mitochondria, but there also exists an alternative synthesis route for CDP-diacylglycerol that takes place in the endoplasmic reticulum. This second route may supplement this pathway. All membrane-localized enzymes are coloured dark green in the image. First, dihydroxyacetone phosphate (or glycerone phosphate) from glycolysis is used by the cytosolic enzyme glycerol-3-phosphate dehydrogenase [NAD(+)] to synthesize sn-glycerol 3-phosphate. Second, the mitochondrial outer membrane enzyme glycerol-3-phosphate acyltransferase esterifies an acyl-group to the sn-1 position of sn-glycerol 3-phosphate to form 1-acyl-sn-glycerol 3-phosphate (lysophosphatidic acid or LPA). Third, the enzyme 1-acyl-sn-glycerol-3-phosphate acyltransferase converts LPA into phosphatidic acid (PA or 1,2-diacyl-sn-glycerol 3-phosphate) by esterifying an acyl-group to the sn-2 position of the glycerol backbone. PA is then transferred to the inner mitochondrial membrane to continue cardiolipin synthesis. Fourth, magnesium-dependent phosphatidate cytidylyltransferase catalyzes the conversion of PA into CDP-diacylglycerol. Fifth, CDP-diacylglycerol--glycerol-3-phosphate 3-phosphatidyltransferase synthesizes phosphatidylglycerophosphate (PGP). Sixth, phosphatidylglycerophosphatase and protein-tyrosine phosphatase dephosphorylates PGP to form phosphatidylglycerol (PG). Last, cardiolipin synthase catalyzes the synthesis of cardiolipin by transferring a phosphatidyl group from a second CDP-diacylglycerol to PG. It requires a divalent metal cation cofactor.

## Proteins
Glycerol-3-phosphate dehydrogenase [NAD(+)], cytoplasmic (GPD1, P21695); 1-Acyl-sn-glycerol-3-phosphate acyltransferase epsilon (AGPAT5, Q9NUQ2); Phosphatidate cytidylyltransferase 2 (CDS2, O95674); CDP-diacylglycerol--glycerol-3-phosphate 3-phosphatidyltransferase, mitochondrial (PGS1, Q32NB8); Phosphatidylglycerophosphatase and protein-tyrosine phosphatase 1 (PTPMT1, Q8WUK0); Cardiolipin synthase (CRLS1, Q9UJA2); Glycerol-3-phosphate acyltransferase

## Genes in the diagram
GPAM

## Metabolites
CDP-DG(i-15:0/i-17:0); CDP-DG(i-20:0/a-21:0); Coenzyme A; Cytidine monophosphate; Cytidine triphosphate; Dihydroxyacetone phosphate; Glycerol 3-phosphate; Hydrogen Ion; Isoheptadecanoyl-CoA; Isopentadecanoyl-CoA; LysoPA(i-15:0/0:0); NAD; NADH; PA(i-15:0/i-17:0); PG(16:0/16:0); Phosphate; Pyrophosphate; Water

## Reactions among these elements
1. Dihydroxyacetone phosphate + NADH => Glycerol 3-phosphate + NAD; catalyst: Glycerol-3-phosphate dehydrogenase [NAD(+)], cytoplasmic (GPD1)
2. Isopentadecanoyl-CoA + Glycerol 3-phosphate => Coenzyme A + LysoPA(i-15:0/0:0); catalyst: Glycerol-3-phosphate acyltransferase

## References
PMID 16678169, PMID 21173190, PMID 22409430, PMID 16460752